De Novo Triacylglycerol Biosynthesis TG(22:6(4Z,7Z,10Z,13Z,16Z,19Z)/20:3(5Z,8Z,11Z)/22:6(4Z,7Z,10Z,13Z,16Z,19Z)) (SMP0026134, PW027009)

Organism: Homo sapiens
Category: Metabolic

Reactions and transport:
1. NADH + Dihydroxyacetone phosphate + Hydrogen Ion => NAD + Glycerol 3-phosphate; catalyst: Glycerol-3-phosphate dehydrogenase [NAD(+)], cytoplasmic (GPD1)
2. Docosahexaenoyl-CoA + Glycerol 3-phosphate => Coenzyme A + LPA(22:6(4Z,7Z,10Z,13Z,16Z,19Z)/0:0); catalyst: Glycerol-3-phosphate acyltransferase 1, mitochondrial (GPAM)
3. Meadoyl-CoA + LPA(22:6(4Z,7Z,10Z,13Z,16Z,19Z)/0:0) => Coenzyme A + PA(22:6(4Z,7Z,10Z,13Z,16Z,19Z)/20:3(5Z,8Z,11Z)); catalyst: 1-acyl-sn-glycerol-3-phosphate acyltransferase alpha (AGPAT1)
4. Water + PA(22:6(4Z,7Z,10Z,13Z,16Z,19Z)/20:3(5Z,8Z,11Z)) => DG(22:6(4Z,7Z,10Z,13Z,16Z,19Z)/20:3(5Z,8Z,11Z)/0:0) + Phosphate; catalyst: Phosphatidate phosphatase LPIN1 (LPIN1)
5. Docosahexaenoyl-CoA + DG(22:6(4Z,7Z,10Z,13Z,16Z,19Z)/20:3(5Z,8Z,11Z)/0:0) => Coenzyme A + TG(22:6(4Z,7Z,10Z,13Z,16Z,19Z)/20:3(5Z,8Z,11Z)/22:6(4Z,7Z,10Z,13Z,16Z,19Z)); catalyst: Diacylglycerol O-acyltransferase 1 (DGAT1)

Linked pathways:
Glycolysis via Dihydroxyacetone phosphate

Proteins:
Glycerol-3-phosphate acyltransferase 1, mitochondrial (GPAM, Q9HCL2); Glycerol-3-phosphate dehydrogenase [NAD(+)], cytoplasmic (GPD1, P21695); 1-acyl-sn-glycerol-3-phosphate acyltransferase alpha (AGPAT1, Q99943); Diacylglycerol O-acyltransferase 1 (DGAT1, O75907); Phosphatidate phosphatase LPIN1 (LPIN1, Q14693)

Metabolites:
Coenzyme A; DG(22:6(4Z,7Z,10Z,13Z,16Z,19Z)/20:3(5Z,8Z,11Z)/0:0); Dihydroxyacetone phosphate; Docosahexaenoyl-CoA; Glycerol 3-phosphate; Hydrogen Ion; LPA(22:6(4Z,7Z,10Z,13Z,16Z,19Z)/0:0); Meadoyl-CoA; NAD; NADH; PA(22:6(4Z,7Z,10Z,13Z,16Z,19Z)/20:3(5Z,8Z,11Z)); Phosphate; TG(22:6(4Z,7Z,10Z,13Z,16Z,19Z)/20:3(5Z,8Z,11Z)/22:6(4Z,7Z,10Z,13Z,16Z,19Z)); Water

Summary:
A triglyceride (TG, triacylglycerol, TAG, or triacylglyceride) is an ester derived from glycerol and three fatty acids. Triglycerides are the main constituents of body fat in humans and other animals, as well as vegetable fat. They are also present in the blood to enable the bidirectional transference of adipose fat and blood glucose from the liver, and are a major component of human skin oils. (Wikipedia) De novo biosynthesis of triglycerides is also known as the phosphatidic acid pathway, and it is mainly associated with the liver and adipose tissue. All membrane-localized enzymes are coloured dark green in the image. First, dihydroxyacetone phosphate (or glycerone phosphate) from glycolysis is used by the cytosolic enzyme glycerol-3-phosphate dehydrogenase [NAD(+)] to synthesize sn-glycerol 3-phosphate. Second, the mitochondrial outer membrane enzyme glycerol-3-phosphate acyltransferase esterifies an acyl-group to the sn-1 position of sn-glycerol 3-phosphate to form 1-acyl-sn-glycerol 3-phosphate (lysophosphatidic acid or LPA). The next three steps are localized to the endoplasmic reticulum membrane. The enzyme 1-acyl-sn-glycerol-3-phosphate acyltransferase converts LPA into phosphatidic acid (1,2-diacyl-sn-glycerol 3-phosphate) by esterifying an acyl-group to the sn-2 position of the glycerol backbone. Next, magnesium-dependent phosphatidate phosphatase catalyzes the conversion of phosphatidic acid into diacylglycerol. Last, the enzyme diacylglycerol O-acyltransferase synthesizes triacylglycerol from diacylglycerol and a fatty acyl-CoA.

References:
PMID 18238778, PMID 21873652, PMID 16214399, PMID 8944226, PMID 24549054, PMID 7772607, PMID 14702039, PMID 17974005